Lactobacillus similis DSM 23365 = JCM 2765 (Tjmoutinho/Lactobacillus): Benzoate degradation
Organism: Secundilactobacillus similis DSM 23365 = JCM 2765
5 reactions and 5 genes.
The model file names no subsystems; reactions are grouped by the subsystem or pathway that their identifiers have in BiGG, VMH, KEGG or MetaCyc, so a group may be only a fragment of its pathway.

reaction | equation | compartment | EC | gene rule | PMID
rxn01452_c: (S)-3-Hydroxybutanoyl-CoA:NADP+ oxidoreductase | NADP + (S)-3-Hydroxybutyryl-CoA ⇌ NADPH + H+ + Acetoacetyl-CoA | cytosol | 1.1.1.157 | (1423804_._3_._peg_._1332 or 1423804_._3_._peg_._2197 or 1423804_._3_._peg_._304) or (1423804_._3_._peg_._1332 or 1423804_._3_._peg_._2197 or 1423804_._3_._peg_._304) | -
rxn11610_c: rxn11610 | H2O + 4-Carboxy-2-hydroxymuconate semialdehyde ⇌ Formate + H+ + 4-Methylene-2-oxoglutarate | cytosol | 3.7.1.- | 1423804_._3_._peg_._1279 | -
rxn02483_c: 4-Carboxymuconolactone carboxy-lyase | H+ + 4-Carboxymuconolactone → CO2 + 3-oxoadipate-enol-lactone | cytosol | 4.1.1.44 | 1423804_._3_._peg_._17 | -
rxn03873_c: rxn03873 | 2 H2O + 6-Ketoxycyclohex-1-ene-1-carboxyl-CoA ⇌ H+ + 3-Hydroxypimelyl-CoA | cytosol | 3.7.1.-, 3.7.1.21 | 1423804_._3_._peg_._1279 | -
rxn00963_c: 4-hydroxybenzoate,NADPH:oxygen oxidoreductase (1-hydroxylating, decarboxylating) | H2O + NADP + CO2 + Quinol → NADPH + O2 + 2 H+ + 4-Hydroxybenzoate | cytosol | 1.14.13.64 | - | -

Genes: 1423804_._3_._peg_._1332, 1423804_._3_._peg_._2197, 1423804_._3_._peg_._304, 1423804_._3_._peg_._1279, 1423804_._3_._peg_._17